One subsystem of AGORA 1.03 Helicobacter pylori 26695, a genome-scale metabolic model of Helicobacter pylori 26695: 8 reactions and 7 genes.

1. Ferrochelatase, Cytosol
   Fe2+ + Protoporphyrin → 2 H+ + Protoheme  (cytosol)
   Genes: 85962.8.peg.388

2. glutamate-1-semialdehyde aminotransferase, EC 5.4.3.8
   L-Glutamate 1-semialdehyde ⇌ 5-Amino-4-oxopentanoate  (cytosol)
   Genes: 85962.8.peg.317

3. Porphobilinogen Synthase, EC 4.2.1.24
   2 5-Amino-4-oxopentanoate → 2 H2O + H+ + Porphobilinogen  (cytosol)
   Genes: 85962.8.peg.173

4. Hydroxymethylbilane Synthase, EC 2.5.1.61, 4.3.1.8
   H2O + 4 Porphobilinogen → Hydroxymethylbilane + 4 Ammonium  (cytosol)
   Genes: 85962.8.peg.248

5. Uroporphyrinogen-Iii Synthase, EC 4.2.1.75
   Hydroxymethylbilane → H2O + Uroporphyrinogen III  (cytosol)
   Genes: 85962.8.peg.1280

6. Uroporphyrinogen Decarboxylase (Uroporphyrinogen Iii), EC 4.1.1.37
   4 H+ + Uroporphyrinogen III → 4 CO2 + Coproporphyrinogen III  (cytosol)
   Genes: 85962.8.peg.632

7. Coproporphyrinogen Oxidase (O2 Required), EC 1.3.3.3
   Coproporphyrinogen III + 2 H+ + O2 → 2 CO2 + 2 H2O + Protoporphyrinogen IX  (cytosol)
   Genes: 85962.8.peg.1282

8. uroporphyrinogen decarboxylase (uroporphyrinogen I)
   UroporphyrinogenI + 4 H+ → 4 CO2 + Coproporphyrinogen I  (cytosol)
   Genes: 85962.8.peg.632

Genes: 85962.8.peg.1282, 85962.8.peg.388, 85962.8.peg.317, 85962.8.peg.248, 85962.8.peg.173, 85962.8.peg.1280, 85962.8.peg.632

Subsystem: Heme synthesis